One subsystem of Path2Models BMID000000142158, a genome-scale metabolic model of Meiothermus ruber (strain ATCC 35948 / DSM 1279 / VKM B-1258 / 21): 5 reactions and 4 genes.
The model assigns no subsystems; reactions are grouped by the KEGG pathway of their KEGG reaction, so a group may be only a fragment of its pathway. Arrows are two-way because the pipeline did not curate directions.

1. R05297, EC 4.2.1.132, 4.2.1.80
   2-Hydroxy-cis-hex-2,4-dienoate + H2O ⇌ 4-hydroxy-2-oxohexanoate  (intracellular)
   KEGG R05297, R05864

2. R05298, EC 4.1.3.-, 4.1.3.39
   pyruvate + propanal ⇌ 4-hydroxy-2-oxohexanoate  (intracellular)
   KEGG R05298

3. acetaldehyde:NAD+ oxidoreductase (CoA-acetylating), EC 1.2.1.10
   H(+) + NADH(2-) + acetyl-CoA(4-) ⇌ CoA + acetaldehyde + NAD(+)  (intracellular)
   Genes: MetaCyc_GI6U_787_MONOMER or MetaCyc_GI6U_1135_MONOMER or MetaCyc_GI6U_1405_MONOMER
   KEGG R00228

4. 3-Methylcatechol:oxygen 2,3-oxidoreductase(decyclizing), EC 1.13.11.-, 1.13.11.2
   H(+) + 2-Hydroxy-6-keto-2,4-heptadienoate ⇌ 3-methylcatechol + dioxygen  (intracellular)
   Genes: MetaCyc_GI6U_2728_MONOMER
   KEGG R04089

5. 4-Methylcatechol:oxygen 2,3-oxidoreductase(decyclizing), EC 1.13.11.2
   H(+) + 2-Hydroxy-5-methyl-cis,cis-muconic semialdehyde ⇌ dioxygen + 4-methylcatechol  (intracellular)
   Genes: MetaCyc_GI6U_2728_MONOMER
   KEGG R05295

Genes: MetaCyc_GI6U_787_MONOMER, MetaCyc_GI6U_1135_MONOMER, MetaCyc_GI6U_1405_MONOMER, MetaCyc_GI6U_2728_MONOMER

Subsystem: Xylene degradation